1196191.3 (emmamglass/PATHGENN): Riboflavin metabolism
Organism: Listeria monocytogenes serotype 1/2a str. 10-1321
5 reactions and 18 genes.
The model file names no subsystems; reactions are grouped by the subsystem or pathway that their identifiers have in BiGG, VMH, KEGG or MetaCyc, so a group may be only a fragment of its pathway.
The model names genes by KEGG entries, such as vhl:BME96_13595. These are probably homologs, not this organism's own genes.

1. 5-amino-6-(5-phosphoribitylamino)uracil phosphatase (rxn31834_c), EC 3.1.3.-, 3.1.3.104
   5-Amino-6--5-phosphoribitylaminouracil + H2O -> 4--1-D-Ribitylamino-5-aminouracil + Phosphate  (cytosol)
   Genes: vhl:BME96_13595 or bse:Bsel_1521 or grc:GI584_04665 or bht:DIC78_04025 or lmn:LM5578_2465 or bacq:DOE78_13135 or lwi:UE46_13410 or sxl:SXYLSMQ121_1801 or erm:EYR00_04730 or bgy:BGLY_4233 or bthv:CQJ30_07105 or scoh:BZ166_00935 or nge:Natgr_0733 or sarl:SAP2_04010

2. GTP 7,8-8,9-dihydrolase (diphosphate-forming) (rxn32287_c), EC 3.5.4.25
   3 H2O + GTP -> 2,5-Diamino-6-(5'-phosphoribosylamino)-4-pyrimidineone + PPi + Formate + 3 H+  (cytosol)
   Genes: arn:CGK93_10245

3. ATP:riboflavin 5'-phosphotransferase (rxn32424_c), EC 2.7.1.26
   Riboflavin + ATP <-> ADP + FMN  (cytosol)
   Genes: hmn:HM131_20330 or lmn:LM5578_1468 or sbr:SY1_23010

4. ATP:FMN adenylyltransferase (rxn33129_c), EC 2.7.7.2
   ATP + FMN -> FAD + PPi  (cytosol)
   Genes: hmn:HM131_20330 or lmn:LM5578_1468 or sbr:SY1_23010

5. Fmn Hydrolase (rxn38689_c), EC 3.1.3.-, 3.1.3.102, 3.1.3.2
   H2O + FMN -> Phosphate + H+ + Riboflavin  (cytosol)
   Genes: erm:EYR00_04730 or nge:Natgr_0733 or sarl:SAP2_04010

Genes: hmn:HM131_20330, lmn:LM5578_1468, sbr:SY1_23010, vhl:BME96_13595, bse:Bsel_1521, grc:GI584_04665, bht:DIC78_04025, lmn:LM5578_2465, bacq:DOE78_13135, lwi:UE46_13410, sxl:SXYLSMQ121_1801, erm:EYR00_04730, bgy:BGLY_4233, bthv:CQJ30_07105, scoh:BZ166_00935, nge:Natgr_0733, sarl:SAP2_04010, arn:CGK93_10245